Sphingolipid metabolism in Streptococcus agalactiae
Subsystem of 1311.983 (emmamglass/PATHGENN), a genome-scale metabolic model of Streptococcus agalactiae. It holds 3 reactions and 3 genes.
The model file names no subsystems; reactions are grouped by the subsystem or pathway that their identifiers have in BiGG, VMH, KEGG or MetaCyc, so a group may be only a fragment of its pathway.
Identifiers like vir:X953_15095 are KEGG genes, often of other species, which seem to stand in for this genome's matching genes.

1. Sulfatide sulfohydrolase, EC 3.1.6.1, 3.1.6.8
   Sulfatide + H2O ⇌ Cerebroside + Sulfate + H+  (cytosol)
   Genes: vir:X953_15095

2. Acylneuraminyl hydrolase, EC 3.2.1.18
   5-acetamido-3,5-dideoxy-D-glycero-beta-D-galacto-non-2-ulopyranosonate + Cerebroside ⇌ GM4 + H2O  (cytosol)
   Genes: sagt:GBSCOH1_1727

3. Sphinganine Nadp 3 Oxidoreductase, EC 1.1.1.102
   Sphinganine + NADP ⇌ 3-Dehydrosphinganine + NADPH + H+  (cytosol)
   Genes: lfs:HFV01_11640

Genes: vir:X953_15095, sagt:GBSCOH1_1727, lfs:HFV01_11640